Glyoxylate and dicarboxylate metabolism in Enterococcus faecium Aus0085
Subsystem of 1305849.3 (emmamglass/PATHGENN), a genome-scale metabolic model of Enterococcus faecium Aus0085. It holds 8 reactions and 13 genes.
The model file names no subsystems; reactions are grouped by the subsystem or pathway that their identifiers have in BiGG, VMH, KEGG or MetaCyc, so a group may be only a fragment of its pathway.
Identifiers like efc:EFAU004_01552 are KEGG genes, often of other species, which seem to stand in for this genome's matching genes.

- (R)-3-Hydroxybutanoyl-CoA ⇌ Crotonyl-CoA + H2O in the cytosol. (3R)-3-Hydroxybutanoyl-CoA hydro-lyase (EC 4.2.1.55), encoded by efc:EFAU004_01552.
- 1,2-Ethanediol + NAD ⇌ Glycolaldehyde + NADH + H+ in the cytosol. 1,2-Ethanediol:Nad+ Oxidoreductase (EC 1.1.1.77), encoded by efc:EFAU004_00251.
- 2-Phosphoglycolate + H2O → Glycolate + Phosphate in the cytosol. Phosphoglycolate Phosphatase, Glyoxysomal (EC 3.1.3.18), encoded by ruk:A4V00_10210 or sage:EN72_04265 or lsj:LSJ_1548c.
- NAD + Glycolate ⇌ NADH + Glyoxalate + H+ in the cytosol. Glycolate dehydrogenase (NAD) (EC 1.1.1.26, 1.1.1.29, 1.1.99.14), encoded by tex:Teth514_1080 or hpel:HZS54_15730.
- 4-Hydroxy-2-oxoglutarate ⇌ Glyoxalate + Pyruvate in the cytosol. 2-Keto-4-Hydroxyglutaric Aldolase (EC 4.1.3.16, 4.1.3.42), encoded by efc:EFAU004_00253 or efau:EFAU085_01576.
- Hydroxypyruvate ⇌ Tartronate semialdehyde in the cytosol. Hydroxypyruvate Aldose-Ketose-Isomerase (EC 5.3.1.22), encoded by meku:HUW50_15890.
- 2 H2O2 → 2 H2O + O2 in the cytosol. CAT (EC 1.11.1.21, 1.11.1.6), encoded by rsa:RSal33209_0845.
- NAD + Glycine + Tetrahydrofolate ⇌ NADH + CO2 + NH3 + 5-10-Methylenetetrahydrofolate in the cytosol. Aminomethyltransferase (EC 1.4.4.2, 1.8.1.4, 2.1.2.10), encoded by efc:EFAU004_00556 or efc:EFAU004_01091.

Genes: efc:EFAU004_01552, efc:EFAU004_00251, ruk:A4V00_10210, sage:EN72_04265, lsj:LSJ_1548c, meku:HUW50_15890, efc:EFAU004_00253, efau:EFAU085_01576, rsa:RSal33209_0845, efc:EFAU004_00556, efc:EFAU004_01091, tex:Teth514_1080, hpel:HZS54_15730